One subsystem of Rhizobium_leguminosarum_2A1_SEED_model (elenagasl/regolith-fertilization-models), a genome-scale metabolic model of Rhizobium leguminosarum: 28 reactions and 18 genes.
The model file names no subsystems; reactions are grouped by the subsystem or pathway that their identifiers have in BiGG, VMH, KEGG or MetaCyc, so a group may be only a fragment of its pathway.

1. Uroporphyrinogen I carboxy-lyase, EC 4.1.1.37
   4 H+ + UroporphyrinogenI ⇌ 4 CO2 + CoproporphyrinogenI  (cytosol_0)
   Genes: fig|384.1066.peg.1309

2. 5 aminolevulinate hydro lyase adding 5 aminolevulinate and cyclizing porphobilinogen forming, EC 4.2.1.24
   2 5-Aminolevulinate → 2 H2O + H+ + Porphobilinogen  (cytosol_0)
   Genes: fig|384.1066.peg.3207

3. porphobilinogen 4 2 carboxyethyl 3 carboxymethylpyrrol 2 ylmethyltransferase hydrolysing, EC 2.5.1.61, 4.3.1.8
   H2O + 4 Porphobilinogen → 4 NH3 + Hydroxymethylbilane  (cytosol_0)
   Genes: fig|384.1066.peg.1051

4. Hydroxymethylbilane hydro-lyase(cyclizing), EC 4.2.1.75
   Hydroxymethylbilane ⇌ H2O + UroporphyrinogenIII  (cytosol_0)
   Genes: fig|384.1066.peg.1052

5. Uroporphyrinogen-III carboxy-lyase, EC 4.1.1.37
   4 H+ + UroporphyrinogenIII ⇌ 4 CO2 + CoproporphyrinogenIII  (cytosol_0)
   Genes: fig|384.1066.peg.1309

6. Coproporphyrinogen:oxygen oxidoreductase(decarboxylating), EC 1.3.3.3
   O2 + 2 H+ + CoproporphyrinogenIII ⇌ 2 H2O + 2 CO2 + ProtoporphyrinogenIX  (cytosol_0)
   Genes: fig|384.1066.peg.5240

7. Protoporphyrinogen-IX:oxygen oxidoreductase, EC 1.3.3.4
   2 ProtoporphyrinogenIX + 3 O2 → 2 Protoporphyrin + 6 H2O  (cytosol_0)
   Genes: unknown gene

8. protoheme ferro lyase protoporphyrin forming, EC 4.99.1.1
   Protoporphyrin + Fe2+ ⇌ Heme + 2 H+  (cytosol_0)
   Genes: fig|384.1066.peg.5941

9. L-threonine-O-3-phosphate carboxy-lyase, EC 4.1.1.81
   H+ + L-Threonine phosphate → CO2 + (R)-1-Aminopropan-2-yl phosphate  (cytosol_0)
   Genes: fig|384.1066.peg.4450

10. adenosylcobyric acid:(R)-1-aminopropan-2-yl phosphate ligase, EC 6.3.1.10
   ATP + (R)-1-Aminopropan-2-yl phosphate + Adenosylcobyric acid ⇌ ADP + Phosphate + H+ + Adenosyl cobinamide phosphate  (cytosol_0)
   Genes: fig|384.1066.peg.4449

11. Adenosyl cobinamide kinase, EC 2.7.1.156
   ATP + Adenosyl cobinamide ⇌ ADP + H+ + Adenosyl cobinamide phosphate  (cytosol_0)
   Genes: fig|384.1066.peg.4463

12. Adenosyl cobinamide phosphate guanyltransferase, EC 2.7.7.62
   GTP + Adenosyl cobinamide phosphate ⇌ PPi + H+ + Adenosylcobinamide-GDP  (cytosol_0)
   Genes: fig|384.1066.peg.4463

13. Adenosylcobalamin 5'-phosphate synthase, EC 2.7.8.26
   alpha-Ribazole + Adenosylcobinamide-GDP ⇌ H+ + GMP + Calomide  (cytosol_0)
   Genes: fig|384.1066.peg.4398

14. rxn04413, EC 2.7.1.156
   GTP + Adenosyl cobinamide ⇌ GDP + H+ + Adenosyl cobinamide phosphate  (cytosol_0)
   Genes: fig|384.1066.peg.4463

15. precorrin-8X methylmutase, EC 5.4.1.2, 5.4.99.60
   2 H+ + Cobalt-precorrin 8 ⇌ Cobyrinate  (cytosol_0)
   Genes: fig|384.1066.peg.5992

16. hydrogenobyrinic acid a c diamide cobalt cobalt ligase ADP forming, EC 6.6.1.2
   H2O + ATP + Co2+ + Hydrogenobyrinate diamide ⇌ ADP + Phosphate + 2 H+ + Cob(II)yrinate diamide  (cytosol_0)
   Genes: fig|384.1066.peg.892 or fig|384.1066.peg.891

17. cob(II)yrinic acid-a,c-diamide:FMN oxidoreductase, EC 1.16.8.1
   FMNH2 + 2 Cob(II)yrinate diamide ⇌ FMN + 3 H+ + 2 Cob(I)yrinate diamide  (cytosol_0)
   Genes: fig|384.1066.peg.4287

18. ATP:cob(I)yrinic acid-a,c-diamide Cobeta-adenosyltransferase, EC 2.5.1.17
   ATP + H+ + Cob(I)yrinate diamide ⇌ Triphosphate + Adenosyl cobyrinate diamide  (cytosol_0)
   Genes: fig|384.1066.peg.4458

19. ATP:cobinamide Cobeta-adenosyltransferase, EC 2.5.1.17
   ATP + H+ + Cobinamide ⇌ Triphosphate + Adenosyl cobinamide  (cytosol_0)
   Genes: fig|384.1066.peg.4458

20. adenosylcobyric acid:(R)-1-aminopropan-2-ol ligase (ADP-forming), EC 6.3.1.10
   ATP + 1-Aminopropan-2-ol + Adenosylcobyric acid ⇌ ADP + Phosphate + H+ + Adenosyl cobinamide  (cytosol_0)
   Genes: fig|384.1066.peg.4449

21. adenosylcobyric acid synthase (glutamine-hydrolysing), EC 6.3.5.10
   4 H2O + 4 ATP + 4 L-Glutamine + Adenosyl cobyrinate diamide ⇌ 4 ADP + 4 Phosphate + 4 L-Glutamate + 4 H+ + Adenosylcobyric acid  (cytosol_0)
   Genes: fig|384.1066.peg.4477

22. L-Glutamate:tRNA(Glu) ligase (AMP-forming), EC 6.1.1.17, 6.1.1.24
   ATP + L-Glutamate + tRNA-Glu → PPi + AMP + H+ + L-Glutamyl-tRNA-Glu  (cytosol_0)
   Genes: fig|384.1066.peg.6064

23. Nicotinate nucleotide dimethylbenzimidazole phospho D ribosyltransferase, EC 2.4.2.21
   Nicotinate ribonucleotide + Dimethylbenzimidazole ⇌ H+ + Niacin + alpha-Ribazole 5'-phosphate  (cytosol_0)
   Genes: fig|384.1066.peg.4397

24. alpha-ribazole 5-phosphate phosphatase, EC 3.1.3.73
   alpha-Ribazole 5'-phosphate + H2O → Phosphate + alpha-Ribazole  (cytosol_0)
   Genes: unknown gene

25. Precorrin 8X 11,12-methylmutase, EC 5.4.1.2, 5.4.99.61
   3 H+ + Precorrin 8 ⇌ Hydrogenobyrinate  (cytosol_0)
   Genes: fig|384.1066.peg.5992

26. Fe(II):oxygen oxidoreductase, EC 1.16.3.1
   4 fe3 + 2 H2O → 4 H+ + 4 Fe2+ + O2  (cytosol_0)
   Genes: unknown gene

27. S-Adenosyl-L-methionine:uroporphyrin-III C-methyltransferase, EC 4.99.1.4
   Sirohydrochlorin + Fe2+ → 2 H+ + Siroheme  (cytosol_0)
   Genes: unknown gene

28. S-Adenosyl-L-methionine:uroporphyrin-III C-methyltransferase, EC 1.3.1.76
   Precorrin 2 + NAD → NADH + 2 H+ + Sirohydrochlorin  (cytosol_0)
   Genes: unknown gene

Subsystem: Porphyrin and chlorophyll metabolism